Caprolactam degradation - Acinetobacter sp. ASP199
KEGG pathway acaq00930
Organism: Acinetobacter sp. ASP199 (Prokaryotes > Bacteria > other Gammaproteobacteria > Acinetobacter)
Projected from a reference pathway through KEGG orthologs, so not all of it need apply to this organism.
Only part of this genome's gene assignments is listed here.
Class: Metabolism > Xenobiotics biodegradation and metabolism

Reactions:
  5-Carboxy-2-pentenoyl-CoA => (3S)-3-Hydroxyadipyl-CoA. 5-Carboxy-2-pentenoyl-CoA + H2O <=> (3S)-3-Hydroxyadipyl-CoA (R06942, EC 4.2.1.17). Catalysed by 3-hydroxyacyl-CoA dehydrogenase / enoyl-CoA hydratase / 3-hydroxybutyryl-CoA epimerase / enoyl-CoA isomerase: fadB (IHE35_01090).
  (3S)-3-Hydroxyadipyl-CoA => 3-Oxoadipyl-CoA. (3S)-3-Hydroxyadipyl-CoA + NAD+ <=> 3-Oxoadipyl-CoA + NADH + H+ (R06941, EC 1.1.1.35). Catalysed by 3-hydroxyacyl-CoA dehydrogenase / enoyl-CoA hydratase / 3-hydroxybutyryl-CoA epimerase / enoyl-CoA isomerase: fadB.
